One subsystem of C_scindens_ATCC35704 (cumbof/muODE), a genome-scale metabolic model of an organism or community that the file does not name: 3 reactions.

- ATP + CoA + Acetate → PPi + H+ + AMP + Acetyl-CoA in the cytosol. Acetate:CoA ligase (AMP-forming) (EC 6.2.1.1), no gene assigned. KEGG R00235; MetaNetX MNXR95413.
- ATP + Acetate → PPi + Acetyl adenylate in the cytosol. ATP:acetate adenylyltransferase (EC 6.2.1.1), no gene assigned. KEGG R00316; MetaNetX MNXR105307.
- CoA + Acetyl adenylate → H+ + AMP + Acetyl-CoA in the cytosol. acetyl adenylate:CoA acetyltransferase (EC 6.2.1.1), no gene assigned. KEGG R00236; MetaNetX MNXR105304.

Subsystem: cis-genanyl-CoA degradation